AGORA2 Streptococcus pneumoniae GA49138: Glycolysis/gluconeogenesis
Organism: Streptococcus pneumoniae GA49138
28 reactions and 27 genes.

1. 6-phospho-beta-glucosidase, EC 3.2.1.86
   H2O + Salicin 6-phosphate => 2-(Hydroxymethyl)phenol + D-Glucose 6-phosphate  (cytosol)
   Genes: SPAR110_RS06555 or SPAR110_RS05865 or SPAR110_RS04660
   MetaNetX MNXR68225

2. Glucose-6-Phosphate Isomerase, EC 5.3.1.9
   D-Glucose 6-phosphate <=> D-Fructose 6-phosphate  (cytosol)
   MetaNetX MNXR102535

3. Phosphofructokinase, EC 2.7.1.11
   ATP + D-Fructose 6-phosphate => ADP + D-Fructose 1,6-bisphosphate + H+  (cytosol)
   Genes: 760851.3.858_22.peg
   MetaNetX MNXR102507

4. Fructose-Bisphosphate Aldolase, EC 4.1.2.13
   D-Fructose 1,6-bisphosphate <=> Dihydroxyacetone phosphate + Glyceraldehyde 3-phosphate  (cytosol)
   Genes: 760851.3.579_5.peg
   Rhea 14732; KEGG R01068; MetaNetX MNXR99459

5. Triose-Phosphate Isomerase, EC 5.3.1.1
   Dihydroxyacetone phosphate <=> Glyceraldehyde 3-phosphate  (cytosol)
   Genes: 760851.3.1492_45.peg
   KEGG R01015; MetaNetX MNXR104918

6. glyceraldehyde-3-phosphate dehydrogenase (NADP+) irreversible
   Glyceraldehyde 3-phosphate + H2O + NADP+ => 3-Phospho-D-glycerate + 2 H+ + NADPH  (cytosol)
   Genes: SPAR110_RS07985

7. Phosphoglycerate Kinase, EC 2.7.2.3
   3-Phospho-D-glycerate + ATP <=> 3-Phospho-D-glyceroyl phosphate + ADP  (cytosol)
   Genes: 760851.3.484_30.peg
   Rhea 14804; KEGG R01512; MetaNetX MNXR102538

8. Glyceraldehyde-3-Phosphate Dehydrogenase, EC 1.2.1.12, 1.2.1.59
   Glyceraldehyde 3-phosphate + NAD+ + phosphate <=> 3-Phospho-D-glyceroyl phosphate + H+ + NADH  (cytosol)
   Genes: 760851.3.1950_11.peg
   Rhea 10303; KEGG R01061; MetaNetX MNXR100040

9. D-Glyceraldehyde-3-phosphate:NADP+ oxidoreductase(phosphorylating), EC 1.2.1.13, 1.2.1.59
   Glyceraldehyde 3-phosphate + NADP+ + phosphate <=> 3-Phospho-D-glyceroyl phosphate + H+ + NADPH  (cytosol)
   Genes: 760851.3.998_12.peg
   MetaNetX MNXR50925

10. Phosphoglycerate Mutase, EC 5.4.2.1, 5.4.2.11, 5.4.2.12
   D-Glycerate 2-phosphate <=> 3-Phospho-D-glycerate  (cytosol)
   Genes: 760851.3.1576_33.peg
   Rhea 15904; KEGG R01518; MetaNetX MNXR102547

11. Phosphoglucomutase, EC 5.4.2.2, 5.4.2.5, 5.4.2.8
   D-Glucose 1-phosphate <=> D-Glucose 6-phosphate  (cytosol)
   Genes: SPAR110_RS09960
   KEGG R08639; MetaNetX MNXR102548

12. Salicin 6 phosphate glucohydrolase, EC 3.2.1.86
   H2O + Salicin 6-phosphate => 2-(Hydroxymethyl)phenol + beta-D-glucose 6-phosphate  (cytosol)
   Genes: SPAR110_RS06555 or SPAR110_RS04660 or SPAR110_RS05865
   MetaNetX MNXR54928

13. Arbutin 6-phosphate glucohydrolase, EC 3.2.1.86
   Arbutin 6-phosphate + H2O => D-Glucose 6-phosphate + Hydroquinone  (cytosol)
   Genes: SPAR110_RS04660 or SPAR110_RS05865 or SPAR110_RS06555
   MetaNetX MNXR80352

14. Arbutin 6-phosphate glucohydrolase, EC 3.2.1.86
   Arbutin 6-phosphate + H2O => beta-D-glucose 6-phosphate + Hydroquinone  (cytosol)
   Genes: SPAR110_RS06555 or SPAR110_RS05865 or SPAR110_RS04660
   MetaNetX MNXR79708

15. Acetyl Coenzyme A Synthetase, EC 6.2.1.1
   Acetate + ATP + CoA => Acetyl-CoA + AMP + Diphosphate  (cytosol)
   Rhea 23179; KEGG R00235; MetaNetX MNXR95413

16. pyruvate dehydrogenase (dihydrolipoamide) reversible, EC 2.3.1.12
   S-Acetyldihydrolipoamide + CoA <=> Acetyl-CoA + dihydrolipoamide  (cytosol)
   Genes: SPAR110_RS07870
   MetaNetX MNXR55828

17. pyruvate dehydrogenase (dihydrolipoamide dehydrogenase), EC 1.8.1.4
   dihydrolipoamide + NAD+ => H+ + lipoamide + NADH  (cytosol)
   Genes: SPAR110_RS07875 or SPAR110_RS10420
   MetaNetX MNXR55548

18. alcohol dehydrogenase (ethanol), EC 1.1.1.1, 1.1.1.71
   Ethanol + NAD+ <=> Acetaldehyde + H+ + NADH  (cytosol)
   Genes: SPAR110_RS04545 or SPAR110_RS12785 or SPAR110_RS11620
   Rhea 25293; KEGG R00754; MetaNetX MNXR95725

19. 6-phospho-beta-glucosidase, EC 3.2.1.86
   6-Phospho-beta-D-glucosyl-(1,4)-D-glucose + H2O => D-Glucose 6-phosphate + D-glucose  (cytosol)
   Genes: SPAR110_RS06555 or SPAR110_RS05865 or SPAR110_RS04660
   MetaNetX MNXR93692

20. aldose 1-epimerase (glucose), reversible, EC 5.1.3.3
   beta D-glucose <=> D-glucose  (cytosol)
   Genes: SPAR110_RS03470
   MetaNetX MNXR93728

21. Hexokinase (D-Glucose:ATP), EC 2.7.1.1, 2.7.1.2
   ATP + D-glucose => ADP + D-Glucose 6-phosphate + H+  (cytosol)
   Genes: SPAR110_RS06260
   Rhea 17828; KEGG R00299; MetaNetX MNXR100612

22. Enolase, EC 4.2.1.11
   D-Glycerate 2-phosphate <=> H2O + Phosphoenolpyruvate  (cytosol)
   Genes: 760851.3.990_3.peg
   Rhea 10167; KEGG R00658; MetaNetX MNXR97932

23. Pyruvate Kinase, EC 2.7.1.40
   ADP + H+ + Phosphoenolpyruvate => ATP + Pyruvate  (cytosol)
   Genes: 760851.3.859_36.peg
   Rhea 18160; KEGG R00200; MetaNetX MNXR103371

24. L-Lactate Dehydrogenase, EC 1.1.1.27
   L-lactate + NAD+ <=> H+ + NADH + Pyruvate  (cytosol)
   Rhea 23447; KEGG R00703; MetaNetX MNXR101040

25. fructose-1-phosphate kinase, EC 2.7.1.56
   ATP + D-Fructose 1-phosphate => ADP + D-Fructose 1,6-bisphosphate + H+  (cytosol)
   Genes: SPAR110_RS08635 and SPAR110_RS07210
   MetaNetX MNXR2301

26. glucose-1-phosphate adenylyltransferase, EC 2.7.7.27
   ATP + D-Glucose 1-phosphate + H+ => ADP alpha-D-glucoside(2-) + Diphosphate  (cytosol)
   Genes: SPAR110_RS07970 and SPAR110_RS07975
   MetaNetX MNXR33815

27. ATPD-glucose 6-phosphotransferase, EC 2.7.1.1
   ATP + beta D-glucose => ADP + beta-D-glucose 6-phosphate + H+  (cytosol)
   Genes: SPAR110_RS06260
   MetaNetX MNXR5673

28. Phosphofructokinase, EC 2.7.1.11
   ATP + D-Tagatose 6-phosphate => ADP + H+ + D-Tagatose 1,6-biphosphate  (cytosol)
   Genes: (SPAR110_RS07210 and SPAR110_RS08635) or SPAR110_RS07315
   MetaNetX MNXR4173

Genes: SPAR110_RS06555, SPAR110_RS05865, SPAR110_RS04660, SPAR110_RS04545, SPAR110_RS12785, SPAR110_RS11620, SPAR110_RS07985, 760851.3.990_3.peg, 760851.3.579_5.peg, SPAR110_RS08635, SPAR110_RS07210, SPAR110_RS03470, 760851.3.1950_11.peg, 760851.3.998_12.peg, SPAR110_RS07970, SPAR110_RS07975, SPAR110_RS06260, SPAR110_RS07870, SPAR110_RS07875, SPAR110_RS10420, 760851.3.858_22.peg, SPAR110_RS07315, 760851.3.484_30.peg, 760851.3.1576_33.peg, SPAR110_RS09960, 760851.3.859_36.peg, 760851.3.1492_45.peg